Pathway: Streptomycin biosynthesis - Thermoanaerobacter sp. X513
KEGG pathway thx00521
Organism: Thermoanaerobacter sp. X513 (Prokaryotes > Bacteria > Clostridia > Thermoanaerobacter)
Genes are placed on KEGG's reference pathway by orthology. The organism may not use every step.
Class: Metabolism > Biosynthesis of other secondary metabolites

## Reactions
D-Glucose 1-phosphate <=> D-Glucose 6-phosphate (R08639, EC 5.4.2.2). Catalysed by phosphomannomutase / phosphoglucomutase: Thet_0696.
D-Glucose => D-Glucose 6-phosphate. ATP + D-Glucose <=> ADP + D-Glucose 6-phosphate (R00299, EC 2.7.1.2). Catalysed by glucokinase: Thet_1923, Thet_1853, Thet_0084.
